Pathway: Pyruvate metabolism - Aggregatibacter actinomycetemcomitans 624
KEGG pathway aact00620
Organism: Aggregatibacter actinomycetemcomitans 624 (Prokaryotes > Bacteria > other Gammaproteobacteria > Aggregatibacter)
The steps and any description are KEGG's general ones. This genome's genes are matched to them by orthology.
Class: Metabolism > Carbohydrate metabolism

## Pyruvate oxidation, pyruvate => acetyl-CoA (module M00307, complete in this genome)
1) Pyruvate + Thiamin diphosphate => 2-(alpha-Hydroxyethyl)thiamine diphosphate. Pyruvate + Thiamin diphosphate <=> 2-(alpha-Hydroxyethyl)thiamine diphosphate + CO2 (R00014, EC 1.2.4.1). Catalysed by pyruvate dehydrogenase E1 component: aceE (ACT75_01220).
2) 2-(alpha-Hydroxyethyl)thiamine diphosphate + Enzyme N6-(lipoyl)lysine <=> [Dihydrolipoyllysine-residue acetyltransferase] S-acetyldihydrolipoyllysine + Thiamin diphosphate (R03270, EC 1.2.4.1). Catalysed by pyruvate dehydrogenase E1 component: aceE.
3) [Dihydrolipoyllysine-residue acetyltransferase] S-acetyldihydrolipoyllysine <=> Acetyl-CoA + Enzyme N6-(dihydrolipoyl)lysine. Acetyl-CoA + Enzyme N6-(dihydrolipoyl)lysine <=> CoA + [Dihydrolipoyllysine-residue acetyltransferase] S-acetyldihydrolipoyllysine (R02569, EC 2.3.1.12). Catalysed by pyruvate dehydrogenase E2 component (dihydrolipoyllysine-residue acetyltransferase): ACT75_01215.
Alternative to steps 1-3: Pyruvate => Acetyl-CoA. Pyruvate + CoA + NAD+ <=> Acetyl-CoA + CO2 + NADH + H+ (R00209, EC 1.2.1.104). Catalysed by pyruvate dehydrogenase E1 component: aceE; dihydrolipoyl dehydrogenase: ACT75_01210; pyruvate dehydrogenase E2 component (dihydrolipoyllysine-residue acetyltransferase): ACT75_01215.
4) Enzyme N6-(dihydrolipoyl)lysine <=> Enzyme N6-(lipoyl)lysine. Enzyme N6-(dihydrolipoyl)lysine + NAD+ <=> Enzyme N6-(lipoyl)lysine + NADH + H+ (R07618, EC 1.8.1.4). Catalysed by dihydrolipoyl dehydrogenase: ACT75_01210.

## Phosphate acetyltransferase-acetate kinase pathway, acetyl-CoA => acetate (module M00579, complete in this genome)
1) Acetyl-CoA <=> Acetyl phosphate. Acetyl-CoA + Orthophosphate <=> CoA + Acetyl phosphate (R00230, EC 2.3.1.8). Catalysed by phosphate acetyltransferase: ACT75_01260.
2) Acetyl phosphate <=> Acetate. ATP + Acetate <=> ADP + Acetyl phosphate (R00315, EC 2.7.2.1). Catalysed by acetate kinase: ACT75_01255.

## Further reactions
(S)-Malate <=> Pyruvate + CO2. (S)-Malate + NADP+ <=> Pyruvate + CO2 + NADPH + H+ (R00216, EC 1.1.1.40). Catalysed by malate dehydrogenase (oxaloacetate-decarboxylating)(NADP+): ACT75_03345.
Oxaloacetate <=> (S)-Malate. (S)-Malate + NAD+ <=> Oxaloacetate + NADH + H+ (R00342, EC 1.1.1.37). Catalysed by malate dehydrogenase: ACT75_00915.
Phosphoenolpyruvate => Pyruvate. ATP + Pyruvate <=> ADP + Phosphoenolpyruvate (R00200, EC 2.7.1.40). Catalysed by pyruvate kinase: ACT75_11365.
Acetyl phosphate => Acetate. Acetyl phosphate + H2O <=> Acetate + Orthophosphate (R00317, EC 3.6.1.7). Catalysed by acylphosphatase: ACT75_09735.
Acetyl-CoA + Formate <=> Pyruvate. Acetyl-CoA + Formate <=> CoA + Pyruvate (R00212, EC 2.3.1.54). Catalysed by formate C-acetyltransferase: ACT75_03005.
Acetyl-CoA => Acetoacetyl-CoA. 2 Acetyl-CoA <=> CoA + Acetoacetyl-CoA (R00238, EC 2.3.1.9). Catalysed by acetyl-CoA C-acetyltransferase: ACT75_03790.
Acetyl-CoA => Malonyl-CoA. ATP + Acetyl-CoA + HCO3- <=> ADP + Orthophosphate + Malonyl-CoA (R00742, EC 6.4.1.2). Catalysed by acetyl-CoA carboxylase, biotin carboxylase subunit: ACT75_07100; acetyl-CoA carboxylase carboxyl transferase subunit alpha: ACT75_01955; acetyl-CoA carboxylase carboxyl transferase subunit beta: ACT75_10825; acetyl-CoA carboxylase biotin carboxyl carrier protein: ACT75_07095.
(R)-Lactate <=> Pyruvate. (R)-Lactate + NAD+ <=> Pyruvate + NADH + H+ (R00704, EC 1.1.1.28). Catalysed by D-lactate dehydrogenase: ACT75_09250.
Oxaloacetate <=> Phosphoenolpyruvate. ATP + Oxaloacetate <=> ADP + Phosphoenolpyruvate + CO2 (R00341, EC 4.1.1.49). Catalysed by phosphoenolpyruvate carboxykinase (ATP): ACT75_04955.
Phosphoenolpyruvate => Pyruvate. Nucleoside triphosphate + Pyruvate <=> NDP + Phosphoenolpyruvate (R02320, EC 2.7.1.40). Catalysed by pyruvate kinase: ACT75_11365.
Oxaloacetate => Pyruvate. Oxaloacetate + 2 Sodium cation <=> Pyruvate + CO2 + 2 Sodium cation (R12212, EC 7.2.4.2). Catalysed by oxaloacetate decarboxylase (Na+ extruding) subunit alpha: ACT75_11415; oxaloacetate decarboxylase (Na+ extruding) subunit gamma: ACT75_11420; carboxybiotin decarboxylase: ACT75_11410.
(S)-Malate <=> Fumarate. (S)-Malate <=> Fumarate + H2O (R01082, EC 4.2.1.2). Catalysed by fumarate hydratase, class II: fumC (ACT75_02345).
Fumarate => Succinate. Quinone + Succinate <=> Hydroquinone + Fumarate (R02164, EC 1.3.5.1). Catalysed by succinate dehydrogenase flavoprotein subunit: ACT75_07970; succinate dehydrogenase iron-sulfur subunit: ACT75_07975; succinate dehydrogenase subunit C: ACT75_07980; succinate dehydrogenase subunit D: ACT75_07985.
(S)-Lactate => Pyruvate. (S)-Lactate + 2 Ferricytochrome c <=> Pyruvate + 2 Ferrocytochrome c + 2 H+ (R00196, EC 1.1.2.3). Catalysed by L-lactate dehydrogenase (cytochrome): lldD (ACT75_02050).
Acetaldehyde <=> Acetyl-CoA. Acetaldehyde + CoA + NAD+ <=> Acetyl-CoA + NADH + H+ (R00228, EC 1.2.1.10). Catalysed by acetaldehyde dehydrogenase / alcohol dehydrogenase: ACT75_02210.
Ethanol <=> Acetaldehyde. Ethanol + NAD+ <=> Acetaldehyde + NADH + H+ (R00754, EC 1.1.1.1). Catalysed by S-(hydroxymethyl)glutathione dehydrogenase / alcohol dehydrogenase: ACT75_05650; acetaldehyde dehydrogenase / alcohol dehydrogenase: ACT75_02210.
(R)-S-Lactoylglutathione => (R)-Lactate. (R)-S-Lactoylglutathione + H2O <=> Glutathione + (R)-Lactate (R01736, EC 3.1.2.6). Catalysed by hydroxyacylglutathione hydrolase: ACT75_01745, ACT75_09955.
(R)-S-Lactoylglutathione <=> Methylglyoxal. (R)-S-Lactoylglutathione <=> Glutathione + Methylglyoxal (R02530, EC 4.4.1.5). Catalysed by lactoylglutathione lyase: ACT75_09395.

## Modules complete in this genome
Phosphate acetyltransferase-acetate kinase pathway, acetyl-CoA => acetate (M00579)
Pyruvate oxidation, pyruvate => acetyl-CoA (M00307)
